A KEGG organism pathway
Organism: Citrobacter sp. CFNIH10 (Prokaryotes > Bacteria > Enterobacteria > Citrobacter)
Genes are placed on KEGG's reference pathway by orthology. The organism may not use every step.

[Reactions]
trans-3-Chloro-2-propene-1-ol => trans-3-Chloroallyl aldehyde. trans-3-Chloro-2-propene-1-ol + NAD+ <=> trans-3-Chloroallyl aldehyde + NADH + H+ (R05233, EC 1.1.1.1). Catalysed by S-(hydroxymethyl)glutathione dehydrogenase / alcohol dehydrogenase: C2U53_22605; acetaldehyde dehydrogenase / alcohol dehydrogenase: C2U53_23305; alcohol dehydrogenase: C2U53_08815.
cis-3-Chloro-2-propene-1-ol => cis-3-Chloroallyl aldehyde. cis-3-Chloro-2-propene-1-ol + NAD+ <=> cis-3-Chloroallyl aldehyde + NADH + H+ (R05234, EC 1.1.1.1). Catalysed by S-(hydroxymethyl)glutathione dehydrogenase / alcohol dehydrogenase: C2U53_22605; acetaldehyde dehydrogenase / alcohol dehydrogenase: C2U53_23305; alcohol dehydrogenase: C2U53_08815.

This pathway is Chloroalkane and chloroalkene degradation - Citrobacter sp. CFNIH10.
KEGG pathway cir00625
Class: Metabolism > Xenobiotics biodegradation and metabolism
